Methane metabolism in Salmonella enterica subsp enterica serovar Enteritidis str SL909
Subsystem of AGORA2 Salmonella enterica subsp enterica serovar Enteritidis str SL909, a genome-scale metabolic model of Salmonella enterica subsp enterica serovar Enteritidis str SL909, version 2.01. It holds 5 reactions and 5 genes.

1. 6-phospho-3-hexuloisomerase, EC 5.3.1.27
   D-arabino-6-Phospho-hex-3-ulose <=> D-Fructose 6-phosphate  (cytosol)
   Genes: SEEEL909_RS41420 or WP_001149563.1

2. alpha,beta-Dihydroxyethyl-TPP:formaldehyde glycolaldehydetransferase
   alpha,beta-Dihydroxyethyl-ThDP + formaldehyde <=> glycerone + proton + Thiamine diphosphate  (cytosol)
   Genes: WP_000006777.1

3. D-Xylulose-5-phosphate:formaldehyde glycolaldehydetransferase
   formaldehyde + D-xylulose 5-phosphate(2-) <=> glycerone + Glyceraldehyde 3-phosphate  (cytosol)
   Genes: WP_000006777.1

4. formaldehyde dehydrogenase, EC 1.1.1, 1.1.1.284
   hydroxymethylglutathione + Nicotinamide adenine dinucleotide <=> S-formylglutathionate(1-) + proton + Nicotinamide adenine dinucleotide - reduced  (cytosol)
   Genes: SEEEL909_RS30580

5. S-(hydroxymethyl)glutathione:NADP+ oxidoreductase, EC 1.1.1.284
   S-(hydroxymethyl)glutathione(1-) + Nicotinamide adenine dinucleotide phosphate <=> S-formylglutathionate(1-) + proton + Nicotinamide adenine dinucleotide phosphate - reduced  (cytosol)
   Genes: WP_000646124.1 or SEEEL909_RS30580